Fischerella-sp-NIES-3754 (paromita98/RECONSTRUCTION-OF-GENOME-SCALE-METABOLIC-MODEL): xanthohumol biosynthesis
Organism: an organism or community that the file does not name
6 reactions.

1. 4-Coumarate:CoA ligase (AMP-forming), EC 6.2.1.12
   ATP + CoA + 4-Coumarate -> PPi + H+ + AMP + 4-Coumaroyl-CoA  (cytosol)
   KEGG R01616; MetaNetX MNXR94998

2. Caffeate:CoA ligase (AMP-forming), EC 6.2.1.12
   ATP + CoA + Caffeate -> PPi + H+ + AMP + Caffeoyl-CoA  (cytosol)
   KEGG R01943; MetaNetX MNXR96446

3. Ferulate:CoA ligase (AMP-forming), EC 6.2.1.12
   ATP + CoA + Ferulate -> PPi + H+ + AMP + Feruloyl-CoA  (cytosol)
   KEGG R02194; MetaNetX MNXR99582

4. Sinapate:CoA ligase (AMP-forming), EC 6.2.1.12
   ATP + CoA + Sinapate -> PPi + H+ + AMP + Sinapoyl-CoA  (cytosol)
   KEGG R02221; MetaNetX MNXR107386

5. trans-Cinnamate:CoA ligase (AMP-forming), EC 6.2.1.12
   ATP + CoA + (E)-Cinnamate -> PPi + H+ + AMP + Cinnamoyl-CoA  (cytosol)
   KEGG R02255; MetaNetX MNXR107411

6. 4-coumarate:CoA ligase (AMP-forming), EC 6.2.1.12
   ATP + CoA + 5-Hydroxyferulate -> PPi + AMP + 5-Hydroxyferuloyl-CoA  (cytosol)
   KEGG R06583; MetaNetX MNXR110369